Model Exported from COBRA Toolbox (emilpaulitz/PCM): MetaCyc:UDP-alpha-D-glucose biosynthesis
Organism: an organism or community that the file does not name
3 reactions and 2 genes.

reaction | equation | compartment | EC | gene rule | PMID
PGM_h: Phosphoglucomutase | beta-D-glucose 6-phosphate <-> Glucose 1-phosphate | chloroplast | 5.4.2.2 | ATIshikawa_5G50500 | -
R08639: alpha-D-glucose 1,6-phosphomutase | 2 H+, proton + Glucose 1-phosphate <-> D-Glucose 6-phosphate | chloroplast | 5.4.2.2 | ATIshikawa_5G50500 | -
UGPase_h: UDPG pyrophosphorylase | Uridine triphosphate + H+, proton + Glucose 1-phosphate <-> Diphosphate, Pyrophosphate + UDP-Glucose | chloroplast | 2.7.7.9 | ATIshikawa_3G51210 | -

Genes: ATIshikawa_5G50500, ATIshikawa_3G51210